Riboflavin metabolism in Rhizobium leguminosarum bv. trifolii WSM1689
Subsystem of KBase model GCF_000517605.1, a genome-scale metabolic model of Rhizobium leguminosarum bv. trifolii WSM1689. It holds 9 reactions and 7 genes.
The model file names no subsystems; reactions are grouped by the subsystem or pathway that their identifiers have in BiGG, VMH, KEGG or MetaCyc, so a group may be only a fragment of its pathway.

reaction | equation | compartment | EC | gene rule | PMID
rxn05040_c0: D-ribulose 5-phosphate formate-lyase (L-3,4-dihydroxybutan-2-one 4-phosphate-forming) | D-Ribulose5-phosphate → Formate + H+ + 3-4-dihydroxy-2-butanone4-phosphate | cytosol | 4.1.99.12 | RLEG3_RS03320 and RLEG3_RS11520 | -
rxn03080_c0: 5-amino-6-(D-ribitylamino)uracil butanedionetransferase | 4--1-D-Ribitylamino-5-aminouracil + 3-4-dihydroxy-2-butanone4-phosphate ⇌ 2 H2O + Phosphate + H+ + 6-7-Dimethyl-8--1-D-ribityllumazine | cytosol | 2.5.1.78 | RLEG3_RS06670 and RLEG3_RS13465 | -
rxn00048_c0: 6,7-Dimethyl-8-(1-D-ribityl)lumazine:6,7-dimethyl-8-(1-D-ribityl)lumazine 2,3-butanediyltransferase | H+ + 2 6-7-Dimethyl-8--1-D-ribityllumazine → Riboflavin + 4--1-D-Ribitylamino-5-aminouracil | cytosol | 2.5.1.9 | RLEG3_RS06590 | -
rxn00392_c0: ATP:riboflavin 5'-phosphotransferase | ATP + Riboflavin ⇌ ADP + FMN + H+ | cytosol | 2.7.1.26 | RLEG3_RS02670 | -
rxn00122_c0: ATP:FMN adenylyltransferase | ATP + FMN → PPi + FAD | cytosol | 2.7.7.2 | RLEG3_RS02670 | -
rxn00300_c0: GTP 7,8-8,9-dihydrolase (diphosphate-forming) | 3 H2O + GTP → PPi + Formate + 3 H+ + 2,5-Diamino-6-(5'-phosphoribosylamino)-4-pyrimidineone | cytosol | 3.5.4.25 | RLEG3_RS03320 | -
rxn02475_c0: 2,5-Diamino-6-hydroxy-4-(5-phosphoribosylamino)-pyrimidine 2-aminohydrolase | H2O + H+ + 2,5-Diamino-6-(5'-phosphoribosylamino)-4-pyrimidineone → NH3 + 5-Amino-6--5-phosphoribosylaminouracil | cytosol | 3.5.4.26 | RLEG3_RS06585 | -
rxn02474_c0: 5-amino-6-(5-phosphoribitylamino)uracil:NADP+ 1'-oxidoreductase | NADP + 5-Amino-6--5-phosphoribitylaminouracil ⇌ NADPH + H+ + 5-Amino-6--5-phosphoribosylaminouracil | cytosol | 1.1.1.193 | RLEG3_RS06585 | -
rxn05039_c0: pyrimidine phosphatase | H2O + 5-Amino-6--5-phosphoribitylaminouracil → Phosphate + 4--1-D-Ribitylamino-5-aminouracil | cytosol | 3.1.3.-, 3.1.3.104 | - | -